A KEGG organism pathway
Organism: Populus alba (white poplar) (Eukaryotes > Plants > Eudicots > Willow family) (part 12 of 14)
The steps and any description are KEGG's general ones. This genome's genes are matched to them by orthology.

Further reactions:
- Tyramine <=> 4-Hydroxyphenylacetaldehyde. Tyramine + H2O + Oxygen <=> 4-Hydroxyphenylacetaldehyde + Ammonia + Hydrogen peroxide (R02382, EC 1.4.3.21). Catalysed by primary-amine oxidase: 118036096, 118036097, 118044812, 118045373, 118046580, 118046581, 118046583, 118046624, 118055861, 118057443.
- Very-long-chain acyl-CoA <=> Very-long-chain trans-2,3-dehydroacyl-CoA. Very-long-chain acyl-CoA + NADP+ <=> Very-long-chain trans-2,3-dehydroacyl-CoA + NADPH + H+ (R10828, EC 1.3.1.93). Catalysed by very-long-chain enoyl-CoA reductase: 118052410, 118059725.
- 1,3-Diaminopropane <=> 3-Aminopropanal. 1,3-Diaminopropane + Oxygen + H2O <=> 3-Aminopropanal + Ammonia + Hydrogen peroxide (R03139, EC 1.4.3.21). Catalysed by primary-amine oxidase: 118036096, 118036097, 118044812, 118045373, 118046580, 118046581, 118046583, 118046624, 118055861, 118057443.
- (S)-4-Hydroxymandelonitrile <=> Dhurrin. Dhurrin + H2O <=> (S)-4-Hydroxymandelonitrile + beta-D-Glucose (R10035, EC 3.2.1.21). Catalysed by beta-glucosidase: 118028434, 118028492, 118028942, 118028948, 118028949, 118028950, 118030182, 118032261, 118032269, 118032701, 118037785, 118038120, 118038121, 118042535, 118043140, 118043371, 118045325, 118045330, 118047326, 118047327, 118047328, 118047597, 118049750, 118060438, 118060738, 118060783, 118062360; beta-glucosidase: 118028231, 118028235, 118032315, 118032336, 118032425, 118035224, 118045035, 118045036, 118045549, 118055664, 118056762; beta-glucosidase: 118037407, 118046290, 118050979, 118059400, 118059409, 118059415.
- Sphinganine <=> Sphinganine 1-phosphate. ATP + Sphinganine <=> ADP + Sphinganine 1-phosphate (R02976, EC 2.7.1.91). Catalysed by sphingosine kinase: 118031430.
- Sphinganine 1-phosphate <=> Ethanolamine phosphate. Sphinganine 1-phosphate <=> Ethanolamine phosphate + Hexadecanal (R02464, EC 4.1.2.27). Catalysed by sphinganine-1-phosphate aldolase: 118054478.
- Sphinganine <=> Dihydroceramide. Dihydroceramide + H2O <=> Fatty acid + Sphinganine (R06518, EC 3.5.1.23). Catalysed by dihydroceramidase: 118035859, 118048692, 118049421, 118055230, 118058423; neutral ceramidase: 118032915, 118035244, 118037552.
- Dihydroceramide <=> Phytoceramide. Dihydroceramide + 2 Ferrocytochrome b5 + Oxygen + 2 H+ <=> Phytoceramide + 2 Ferricytochrome b5 + H2O (R06526, EC 1.14.18.5). Catalysed by sphinganine C4-monooxygenase: 118043081, 118061771.
- Sphinganine <=> Phytosphingosine. Sphinganine + 2 Ferrocytochrome b5 + Oxygen + 2 H+ <=> Phytosphingosine + 2 Ferricytochrome b5 + H2O (R06525, EC 1.14.18.5). Catalysed by sphinganine C4-monooxygenase: 118043081, 118061771.
- Phytosphingosine <=> Phytoceramide. Phytoceramide + H2O <=> Fatty acid + Phytosphingosine (R06528, EC 3.5.1.23). Catalysed by neutral ceramidase: 118032915, 118035244, 118037552.
- N-Acylsphingosine <=> Ceramide 1-phosphate. ATP + N-Acylsphingosine <=> ADP + Ceramide 1-phosphate (R01495, EC 2.7.1.138). Catalysed by ceramide kinase: 118050109.
- N-Acylsphingosine <=> Glucosylceramide. Glucosylceramide + H2O <=> D-Glucose + N-Acylsphingosine (R01498, EC 3.2.1.45). Catalysed by non-lysosomal glucosylceramidase: 118031116, 118054625, 118061574, 118062313.
- S-(Hydroxymethyl)glutathione <=> S-Formylglutathione. S-(Hydroxymethyl)glutathione + NAD+ <=> S-Formylglutathione + NADH + H+ (R06983, EC 1.1.1.284). Catalysed by S-(hydroxymethyl)glutathione dehydrogenase / alcohol dehydrogenase: 118027743, 118027745, 118039539, 118039540, 118039651, 118042113, 118050020.
- S-Formylglutathione <=> Formate. S-Formylglutathione + H2O <=> Formate + Glutathione (R00527, EC 3.1.2.12). Catalysed by S-formylglutathione hydrolase: 118052853.
- (GlcNAc)2 (Man)5 (Asn)1 <=> (GlcNAc)3 (Man)5 (Asn)1. UDP-N-acetyl-D-glucosamine + G00012 <=> UDP + G00013 (R05983, EC 2.4.1.101). Catalysed by alpha-1,3-mannosyl-glycoprotein beta-1,2-N-acetylglucosaminyltransferase: 118032291, 118038889.
- D-Galacturonate <=> 1-Phospho-alpha-D-galacturonate. ATP + D-Galacturonate <=> ADP + 1-Phospho-alpha-D-galacturonate (R01980, EC 2.7.1.44). Catalysed by galacturonokinase: 118032528.
- Molybdoenzyme molybdenum cofactor <=> Thio-molybdenum cofactor. Molybdoenzyme molybdenum cofactor + L-Cysteine + Reduced acceptor + H+ <=> Thio-molybdenum cofactor + L-Alanine + H2O + Acceptor (R11583, EC 2.8.1.9). Catalysed by molybdenum cofactor sulfurtransferase: 118049660.
- Dopamine <=> 3,4-Dihydroxyphenylacetaldehyde. Dopamine + H2O + Oxygen <=> 3,4-Dihydroxyphenylacetaldehyde + Ammonia + Hydrogen peroxide (R04300, EC 1.4.3.21). Catalysed by primary-amine oxidase: 118036096, 118036097, 118044812, 118045373, 118046580, 118046581, 118046583, 118046624, 118055861, 118057443.
- gamma-L-Glutamyl-L-cysteine <=> 5-Oxoproline + L-Cysteine (R02743, EC 4.3.2.9). Catalysed by gamma-glutamylcyclotransferase, plant: 118029315, 118030654, 118055722, 118059469.
- 5-Oxoproline <=> L-Glutamate. ATP + 5-Oxoproline + 2 H2O <=> ADP + Orthophosphate + L-Glutamate (R00251, EC 3.5.2.9). Catalysed by 5-oxoprolinase (ATP-hydrolysing): 118048782.
- Propanoate <=> Propanoyl-CoA. ATP + Propanoate + CoA <=> AMP + Diphosphate + Propanoyl-CoA (R00925, EC 6.2.1.1). Catalysed by acetyl-CoA synthetase: 118041831.
- D-Tagatose 6-phosphate <=> D-Tagatose 1,6-bisphosphate. D-Tagatose 6-phosphate + ATP <=> D-Tagatose 1,6-bisphosphate + ADP (R03236, EC 2.7.1.11). Catalysed by 6-phosphofructokinase 1: 118030646, 118036616, 118048014, 118049116, 118054168, 118063171.
- D-Tagatose 6-phosphate <=> D-Tagatose 1,6-bisphosphate. CTP + D-Tagatose 6-phosphate <=> CDP + D-Tagatose 1,6-bisphosphate (R03237, EC 2.7.1.11). Catalysed by 6-phosphofructokinase 1: 118030646, 118036616, 118048014, 118049116, 118054168, 118063171.
- D-Tagatose 6-phosphate <=> D-Tagatose 1,6-bisphosphate. UTP + D-Tagatose 6-phosphate <=> UDP + D-Tagatose 1,6-bisphosphate (R03238, EC 2.7.1.11). Catalysed by 6-phosphofructokinase 1: 118030646, 118036616, 118048014, 118049116, 118054168, 118063171.
- D-Tagatose 6-phosphate <=> D-Tagatose 1,6-bisphosphate. ITP + D-Tagatose 6-phosphate <=> IDP + D-Tagatose 1,6-bisphosphate (R03239, EC 2.7.1.11). Catalysed by 6-phosphofructokinase 1: 118030646, 118036616, 118048014, 118049116, 118054168, 118063171.
- D-myo-Inositol 1,4,5-trisphosphate <=> 1D-myo-Inositol 1,4-bisphosphate. D-myo-Inositol 1,4,5-trisphosphate + H2O <=> 1D-myo-Inositol 1,4-bisphosphate + Orthophosphate (R03394, EC 3.1.3.56). Catalysed by type I inositol polyphosphate 5-phosphatase IP5P1/2: 118039295, 118051736.
- 1D-myo-Inositol 1,4-bisphosphate <=> myo-Inositol 4-phosphate. 1D-myo-Inositol 1,4-bisphosphate + H2O <=> myo-Inositol 4-phosphate + Orthophosphate (R03393, EC 3.1.3.57). Catalysed by 3'(2'), 5'-bisphosphate nucleotidase / inositol polyphosphate 1-phosphatase: 118030467, 118040286.
- myo-Inositol 4-phosphate <=> myo-Inositol. myo-Inositol 4-phosphate + H2O <=> myo-Inositol + Orthophosphate (R01186, EC 3.1.3.25). Catalysed by myo-inositol-1(or 4)-monophosphatase: 118028243, 118060558; inositol-phosphate phosphatase / L-galactose 1-phosphate phosphatase: 118030947, 118044535, 118049589, 118049590, 118052868; inositol-phosphate phosphatase / L-galactose 1-phosphate phosphatase / histidinol-phosphatase: 118058937.
- D-myo-Inositol 1,4,5-trisphosphate <=> 1D-myo-Inositol 1,3,4,5-tetrakisphosphate. 1D-myo-Inositol 1,3,4,5-tetrakisphosphate + H2O <=> D-myo-Inositol 1,4,5-trisphosphate + Orthophosphate (R03434, EC 3.1.3.62). Catalysed by multiple inositol-polyphosphate phosphatase / 2,3-bisphosphoglycerate 3-phosphatase: 118055917.
- 1D-myo-Inositol 1,3,4,5-tetrakisphosphate <=> 1D-myo-Inositol 1,3,4-trisphosphate. ATP + 1D-myo-Inositol 1,3,4-trisphosphate <=> ADP + 1D-myo-Inositol 1,3,4,5-tetrakisphosphate (R03428, EC 2.7.1.159). Catalysed by inositol-1,3,4-trisphosphate 5/6-kinase / inositol-tetrakisphosphate 1-kinase: 118028349, 118030151, 118039247, 118042934, 118046489, 118059069; inositol-1,3,4-trisphosphate 5/6-kinase: 118037777.
- D-myo-Inositol 1,4,5-trisphosphate <=> 1D-myo-Inositol 1,4,5,6-tetrakisphosphate. ATP + D-myo-Inositol 1,4,5-trisphosphate <=> ADP + 1D-myo-Inositol 1,4,5,6-tetrakisphosphate (R05800, EC 2.7.1.151). Catalysed by inositol-polyphosphate multikinase: 118028275, 118044905.
- 1D-myo-Inositol 1,4,5,6-tetrakisphosphate <=> 1D-myo-Inositol 1,3,4,5,6-pentakisphosphate. ATP + 1D-myo-Inositol 1,4,5,6-tetrakisphosphate <=> ADP + 1D-myo-Inositol 1,3,4,5,6-pentakisphosphate (R05801, EC 2.7.1.151). Catalysed by inositol-polyphosphate multikinase: 118028275, 118044905.
- 1D-myo-Inositol 3-phosphate <=> myo-Inositol. ATP + myo-Inositol <=> ADP + 1D-myo-Inositol 3-phosphate (R07279, EC 2.7.1.64). Catalysed by 1D-myo-inositol 3-kinase: 118035195.
- Agmatine <=> N-Carbamoylputrescine. Agmatine + H2O <=> N-Carbamoylputrescine + Ammonia (R01416, EC 3.5.3.12). Catalysed by agmatine deiminase: 118033398.
- N-Carbamoylputrescine <=> Putrescine. N-Carbamoylputrescine + H2O <=> Putrescine + CO2 + Ammonia (R01152, EC 3.5.1.53). Catalysed by N-carbamoylputrescine amidase: 118038936.
- 4-Aminobutyraldehyde <=> 4-Aminobutanoate. 4-Aminobutyraldehyde + NADP+ + H2O <=> 4-Aminobutanoate + NADPH + H+ (R01986, EC 1.2.1.3). Catalysed by aldehyde dehydrogenase (NAD+): 118029250, 118033016, 118044512, 118044547, 118052017, 118054869, 118057029, 118062439, 118063101; aldehyde dehydrogenase family 7 member A1: 118034844, 118037985.
- 4-Aminobutyraldehyde <=> 4-Aminobutanoate. 4-Aminobutyraldehyde + NAD+ + H2O <=> 4-Aminobutanoate + NADH + H+ (R02549, EC 1.2.1.3). Catalysed by aldehyde dehydrogenase (NAD+): 118029250, 118033016, 118044512, 118044547, 118052017, 118054869, 118057029, 118062439, 118063101; aldehyde dehydrogenase family 7 member A1: 118034844, 118037985.
- N-Methylputrescine <=> 1-Methylpyrrolinium. N-Methylputrescine + Oxygen + H+ <=> 1-Methylpyrrolinium + Hydrogen peroxide + Ammonia (R04027, EC 1.4.3.21). Catalysed by primary-amine oxidase: 118036096, 118036097, 118044812, 118045373, 118046580, 118046581, 118046583, 118046624, 118055861, 118057443.
- Spermidine <=> 1,3-Diaminopropane + 4-Aminobutyraldehyde. Spermidine + Oxygen + H2O <=> 1,3-Diaminopropane + 4-Aminobutyraldehyde + Hydrogen peroxide (R01914, EC 1.5.3.14). Catalysed by polyamine oxidase: 118027723, 118044691, 118047026, 118052009.
- Spermidine <=> Putrescine. Spermidine + Oxygen + H2O <=> Putrescine + 3-Aminopropanal + Hydrogen peroxide (R09077, EC 1.5.3.17). Catalysed by polyamine oxidase: 118030279, 118037141, 118049224, 118061712.
- 3,4-Dihydroxymandelaldehyde <=> 3,4-Dihydroxyphenylethyleneglycol. 3,4-Dihydroxyphenylethyleneglycol + NAD+ <=> 3,4-Dihydroxymandelaldehyde + NADH + H+ (R04880, EC 1.1.1.1). Catalysed by alcohol dehydrogenase: 118030236, 118040860, 118040861, 118042473; S-(hydroxymethyl)glutathione dehydrogenase / alcohol dehydrogenase: 118027743, 118027745, 118039539, 118039540, 118039651, 118042113, 118050020; alcohol dehydrogenase class-P: 118029590, 118032318, 118032329, 118040307, 118040363, 118040364.
- L-Glutamate 5-semialdehyde <=> L-Glutamate. L-Glutamate 5-semialdehyde + NAD+ + H2O <=> L-Glutamate + NADH + H+ (R00245, EC 1.2.1.88). Catalysed by 1-pyrroline-5-carboxylate dehydrogenase: 118033358.
- 3'-Phosphoadenylyl sulfate <=> Adenylyl sulfate. 3'-Phosphoadenylyl sulfate + H2O <=> Adenylyl sulfate + Orthophosphate (R00508, EC 3.1.3.7). Catalysed by 3'(2'), 5'-bisphosphate nucleotidase: 118031443, 118047273, 118047363, 118047549; 3'(2'), 5'-bisphosphate nucleotidase / inositol polyphosphate 1-phosphatase: 118030467, 118040286.
- alpha-D-Galactose 1-phosphate <=> UDP-alpha-D-galactose. UTP + alpha-D-Galactose 1-phosphate <=> Diphosphate + UDP-alpha-D-galactose (R00502, EC 2.7.7.64). Catalysed by UDP-sugar pyrophosphorylase: 118061551.
- UDP-L-arabinose <=> UDP-L-arabinofuranose (R09009, EC 5.4.99.30). Catalysed by reversibly glycosylated polypeptide / UDP-arabinopyranose mutase: 118038723, 118042706, 118043277, 118044660, 118055063, 118062393.
- Arabinan <=> L-Arabinose. Arabinan + H2O <=> Arabinan + L-Arabinose (R01762, EC 3.2.1.55). Catalysed by alpha-L-arabinofuranosidase: 118033162, 118052971.
- UDP-D-galacturonate <=> Pectin. n UDP-D-galacturonate <=> n UDP + Pectin (R05191, EC 2.4.1.43). Catalysed by alpha-1,4-galacturonosyltransferase: 118028208, 118028982, 118030132, 118032218, 118033420, 118036614, 118038466, 118038900, 118041262, 118042294, 118045072, 118047212, 118048226, 118049927, 118055122, 118061842.
- Lactose <=> alpha-D-Glucose + D-Galactose. Lactose + H2O <=> alpha-D-Glucose + D-Galactose (R01678, EC 3.2.1.23). Catalysed by beta-galactosidase: 118054238, 118061245; beta-galactosidase: 118031010.
- UDP-alpha-D-galactose <=> alpha-D-Galactosyl-(1->3)-1D-myo-inositol. UDP-alpha-D-galactose + myo-Inositol <=> UDP + alpha-D-Galactosyl-(1->3)-1D-myo-inositol (R01192, EC 2.4.1.123). Catalysed by inositol 3-alpha-galactosyltransferase: 118028192, 118034974, 118037755, 118041093, 118043229, 118045443, 118046921, 118060906, 118060907, 118062424.
- alpha-D-Galactosyl-(1->3)-1D-myo-inositol <=> Raffinose. alpha-D-Galactosyl-(1->3)-1D-myo-inositol + Sucrose <=> myo-Inositol + Raffinose (R02411, EC 2.4.1.82). Catalysed by raffinose synthase: 118029449, 118032100, 118032588, 118038881, 118051785, 118052082, 118053199.
- Raffinose <=> Sucrose. Raffinose + H2O <=> D-Galactose + Sucrose (R01103, EC 3.2.1.22). Catalysed by alpha-galactosidase: 118028868, 118029057, 118029058, 118047349, 118060222.
- Raffinose <=> Melibiose. Raffinose + H2O <=> Melibiose + D-Fructose (R02410, EC 3.2.1.26). Catalysed by beta-fructofuranosidase: 118028481, 118028582, 118030701, 118030769, 118056317, 118063097, 118063106, 118063115.
- Melibiose <=> D-Glucose. Melibiose + H2O <=> D-Galactose + D-Glucose (R01101, EC 3.2.1.22). Catalysed by alpha-galactosidase: 118028868, 118029057, 118029058, 118047349, 118060222.
- Raffinose <=> Stachyose. alpha-D-Galactosyl-(1->3)-1D-myo-inositol + Raffinose <=> myo-Inositol + Stachyose (R03418, EC 2.4.1.67). Catalysed by stachyose synthetase: 118041078, 118041872, 118046884.
- Stachyose <=> D-Gal alpha 1->6D-Gal alpha 1->6D-Glucose. Stachyose + H2O <=> D-Gal alpha 1->6D-Gal alpha 1->6D-Glucose + D-Fructose (R03635, EC 3.2.1.26). Catalysed by beta-fructofuranosidase: 118028481, 118028582, 118030701, 118030769, 118056317, 118063097, 118063106, 118063115.
- D-Gal alpha 1->6D-Gal alpha 1->6D-Glucose <=> D-Galactose. D-Gal alpha 1->6D-Gal alpha 1->6D-Glucose + H2O <=> D-Galactose + Melibiose (R05549, EC 3.2.1.22). Catalysed by alpha-galactosidase: 118028868, 118029057, 118029058, 118047349, 118060222.
- Raffinose <=> Stachyose. Stachyose + H2O <=> Raffinose + D-Galactose (R03634, EC 3.2.1.22). Catalysed by alpha-galactosidase: 118028868, 118029057, 118029058, 118047349, 118060222.
- 1-Alkyl-2-acylglycerol <=> 1-Alkyl-2-acylglycerophosphoethanolamine. CDP-ethanolamine + 1-Alkyl-2-acylglycerol <=> CMP + 1-Alkyl-2-acylglycerophosphoethanolamine (R06364, EC 2.7.8.1). Catalysed by ethanolaminephosphotransferase: 118040023, 118047280.
- sn-Glycerol 3-phosphate <=> Glycerol. sn-Glycerol 3-phosphate + H2O <=> Glycerol + Orthophosphate (R00841, EC 3.1.3.21). Catalysed by (DL)-glycerol-3-phosphatase: 118051564.
- sn-Glycerol 3-phosphate <=> Glycerone phosphate. sn-Glycerol 3-phosphate + NAD+ <=> Glycerone phosphate + NADH + H+ (R00842, EC 1.1.1.8). Catalysed by glycerol-3-phosphate dehydrogenase (NAD+): 118028799, 118034483, 118052664, 118053096, 118054317, 118058276.
- sn-Glycerol 3-phosphate <=> Glycerol. ATP + Glycerol <=> ADP + sn-Glycerol 3-phosphate (R00847, EC 2.7.1.30). Catalysed by glycerol kinase: 118037865.
- sn-Glycerol 3-phosphate <=> Glycerone phosphate. sn-Glycerol 3-phosphate + FAD <=> Glycerone phosphate + FADH2 (R00848, EC 1.1.5.3). Catalysed by glycerol-3-phosphate dehydrogenase: 118060025.
- 2-Acetyl-1-alkyl-sn-glycero-3-phosphocholine <=> 1-Organyl-2-lyso-sn-glycero-3-phosphocholine. Acetyl-CoA + 1-Organyl-2-lyso-sn-glycero-3-phosphocholine <=> CoA + 2-Acetyl-1-alkyl-sn-glycero-3-phosphocholine (R03437, EC 2.3.1.67). Catalysed by lysophosphatidylcholine acyltransferase / lyso-PAF acetyltransferase: 118034125, 118041259, 118042297; lysophospholipid acyltransferase: 118028523, 118033816.
- 1-Organyl-2-lyso-sn-glycero-3-phosphocholine <=> 1-Radyl-2-acyl-sn-glycero-3-phosphocholine. Acyl-CoA + 1-Organyl-2-lyso-sn-glycero-3-phosphocholine <=> CoA + 1-Radyl-2-acyl-sn-glycero-3-phosphocholine (R03438, EC 2.3.1.23). Catalysed by lysophosphatidylcholine acyltransferase / lyso-PAF acetyltransferase: 118034125, 118041259, 118042297.
- 1-Organyl-2-lyso-sn-glycero-3-phosphocholine <=> 1-Radyl-2-acyl-sn-glycero-3-phosphocholine. 1-Radyl-2-acyl-sn-glycero-3-phosphocholine + H2O <=> 1-Organyl-2-lyso-sn-glycero-3-phosphocholine + Carboxylate (R07387, EC 3.1.1.4). Catalysed by secretory phospholipase A2: 118032527, 118052135; TAG lipase / steryl ester hydrolase / phospholipase A2 / LPA acyltransferase: 118031934, 118053039.
- 1,2-Diacyl-sn-glycerol <=> Phosphatidate. ATP + 1,2-Diacyl-sn-glycerol <=> ADP + Phosphatidate (R02240, EC 2.7.1.107). Catalysed by diacylglycerol kinase (ATP): 118028134, 118029021, 118031100, 118033233, 118043446, 118057934, 118058613.
- 1,2-Diacyl-3-beta-D-galactosyl-sn-glycerol <=> 1,2-Diacyl-sn-glycerol. UDP-alpha-D-galactose + 1,2-Diacyl-sn-glycerol <=> UDP + 1,2-Diacyl-3-beta-D-galactosyl-sn-glycerol (R02691, EC 2.4.1.46). Catalysed by 1,2-diacylglycerol 3-beta-galactosyltransferase: 118032612, 118050172, 118051142, 118052055.
- 1,2-Diacyl-sn-glycerol <=> Triacylglycerol. Phospholipid + 1,2-Diacyl-sn-glycerol <=> Lysophospholipid + Triacylglycerol (R05333, EC 2.3.1.158). Catalysed by phospholipid:diacylglycerol acyltransferase: 118034818, 118038074, 118045532, 118060023.
- 1,2-Diacyl-3-beta-D-galactosyl-sn-glycerol <=> Digalactosyl-diacylglycerol. 1,2-Diacyl-3-beta-D-galactosyl-sn-glycerol + UDP-alpha-D-galactose <=> Digalactosyl-diacylglycerol + UDP (R04469, EC 2.4.1.241). Catalysed by digalactosyldiacylglycerol synthase: 118027952, 118041380, 118050733.
- 1,2-Diacyl-3-beta-D-galactosyl-sn-glycerol <=> 1,2-Diacyl-3-O-[beta-D-galactosyl-(1->6)-beta-D-galactosyl]-sn-glycerol. 2 1,2-Diacyl-3-beta-D-galactosyl-sn-glycerol <=> 1,2-Diacyl-3-O-[beta-D-galactosyl-(1->6)-beta-D-galactosyl]-sn-glycerol + 1,2-Diacyl-sn-glycerol (R04472, EC 2.4.1.184). Catalysed by galactolipid galactosyltransferase: 118045243.
- (6E)-8-Hydroxygeraniol <=> (6E)-8-Oxogeranial. (6E)-8-Hydroxygeraniol + 2 NADP+ <=> (6E)-8-Oxogeranial + 2 NADPH + 2 H+ (R08499, EC 1.1.1.324). Catalysed by 8-hydroxygeraniol dehydrogenase: 118027679, 118027681, 118027682, 118043831, 118047063, 118049851, 118062493.
- delta-Carotene <=> epsilon-Carotene (R07840, EC 5.5.1.18). Catalysed by lycopene epsilon-cyclase: 118047969.
- 3-(Methylthio)propanoate <=> 1,2-Dihydroxy-5-(methylthio)pent-1-en-3-one. 1,2-Dihydroxy-5-(methylthio)pent-1-en-3-one + Oxygen <=> 3-(Methylthio)propanoate + Formate + CO (R07363, EC 1.13.11.53). Catalysed by 1,2-dihydroxy-3-keto-5-methylthiopentene dioxygenase: 118056456, 118056466, 118061498.
- Phytic acid <=> 1-Diphosinositol pentakisphosphate. ATP + Phytic acid <=> ADP + 1-Diphosinositol pentakisphosphate (R05799, EC 2.7.4.24). Catalysed by inositol-hexakisphosphate/diphosphoinositol-pentakisphosphate 1-kinase: 118031876, 118050855.
- 5-PP-InsP5 <=> 1D-myo-Inositol 1,5-bis(diphosphate) 2,3,4,6-tetrakisphosphate. ATP + 5-PP-InsP5 <=> ADP + 1D-myo-Inositol 1,5-bis(diphosphate) 2,3,4,6-tetrakisphosphate (R08964, EC 2.7.4.24). Catalysed by inositol-hexakisphosphate/diphosphoinositol-pentakisphosphate 1-kinase: 118031876, 118050855.
- Pelargonidin <=> Pelargonidin 3-O-glucoside + UDP. Pelargonidin + UDP-glucose <=> Pelargonidin 3-O-glucoside + UDP (R06534, EC 2.4.1.115). Catalysed by anthocyanidin 3-O-glucosyltransferase: 118028146, 118043647.
- Lactosylceramide <=> Globotriaosylceramide. H2O + Globotriaosylceramide <=> D-Galactose + Lactosylceramide (R05961, EC 3.2.1.22). Catalysed by alpha-galactosidase: 118028868, 118029057, 118029058, 118047349, 118060222.
- Globotriaosylceramide <=> Globoside. H2O + Globoside <=> N-Acetyl-D-galactosamine + Globotriaosylceramide (R05963, EC 3.2.1.52). Catalysed by hexosaminidase: 118045646, 118055784, 118055785, 118059880.
- Globoside <=> IV4-alpha-Gal-Gb4Cer. UDP-D-galactose + Globoside <=> UDP + IV4-alpha-Gal-Gb4Cer (R11376, EC 2.4.1.228). Catalysed by lactosylceramide 4-alpha-galactosyltransferase: 118031690, 118037451, 118047339.
- NORint <=> NOR2 antigen. UDP-D-galactose + NORint <=> UDP + NOR2 antigen (R11377, EC 2.4.1.228). Catalysed by lactosylceramide 4-alpha-galactosyltransferase: 118031690, 118037451, 118047339.
- GM2 <=> GM1. GM1 + H2O <=> GM2 + D-Galactose (R06010, EC 3.2.1.23). Catalysed by beta-galactosidase: 118031010.
- GM3 <=> GM2. GM2 + H2O <=> GM3 + N-Acetyl-D-galactosamine (R06004, EC 3.2.1.52). Catalysed by hexosaminidase: 118045646, 118055784, 118055785, 118059880.
- Pectate <=> D-Galacturonate. Pectate + H2O <=> D-Galacturonate + Pectate (R01982, EC 3.2.1.15, 3.2.1.67). Catalysed by polygalacturonase: 118027705, 118029090, 118029099, 118029119, 118029120, 118029121, 118029642, 118029645, 118029646, 118029647, 118029651, 118029659, 118029662, 118036937, 118043129, 118043130, 118043131, 118050151, 118051773, 118053147, 118056081, 118056083, 118060588; galacturan 1,4-alpha-galacturonidase: 118027476, 118032280, 118036181, 118036182, 118036184, 118036718, 118037000, 118037002, 118037391, 118037393, 118037872, 118041003, 118045423, 118046904, 118046906, 118055944, 118055945, 118055947, 118055948, 118057382, 118059396, 118063211.
- Pectate <=> 4-(4-Deoxy-alpha-D-gluc-4-enuronosyl)-D-galacturonate. Pectate <=> 4-(4-Deoxy-alpha-D-gluc-4-enuronosyl)-D-galacturonate + Pectate (R02361, EC 4.2.2.2). Catalysed by pectate lyase: 118027916, 118030304, 118030496, 118030600, 118031884, 118033353, 118033354, 118033522, 118035346, 118044753, 118048355, 118049818, 118050057, 118050897, 118052226, 118053761, 118054533, 118055569, 118056779, 118057638, 118058140, 118059347, 118059828, 118060277, 118061367, 118061378, 118063421.
- Phosphatidylethanolamine <=> Phosphatidate. Phosphatidylethanolamine + H2O <=> Ethanolamine + Phosphatidate (R02051, EC 3.1.4.4). Catalysed by phospholipase D1/2: 118029917, 118030514, 118030992, 118033797, 118041254, 118042299, 118042358, 118042574, 118044110, 118047108, 118050282, 118052126, 118052641, 118054891, 118057374, 118060967, 118061977; phospholipase D3/4: 118051129.
- Phosphatidylethanolamine <=> Phosphatidylserine. Phosphatidylethanolamine + L-Serine <=> Phosphatidylserine + Ethanolamine (R07376, EC 2.7.8.29). Catalysed by phosphatidylserine synthase 2: 118039880, 118057890.
- CDP-diacylglycerol <=> Phosphatidylglycerophosphate. CDP-diacylglycerol + sn-Glycerol 3-phosphate <=> CMP + Phosphatidylglycerophosphate (R01801, EC 2.7.8.5). Catalysed by CDP-diacylglycerol---glycerol-3-phosphate 3-phosphatidyltransferase: 118052223, 118059914.
- Phosphatidylglycerophosphate <=> Phosphatidylglycerol. Phosphatidylglycerophosphate + H2O <=> Phosphatidylglycerol + Orthophosphate (R02029, EC 3.1.3.27). Catalysed by phosphatidylglycerophosphatase: 118041544, 118062295.
- CDP-diacylglycerol + Phosphatidylglycerol <=> Cardiolipin. Phosphatidylglycerol + CDP-diacylglycerol <=> Cardiolipin + CMP (R02030, EC 2.7.8.41). Catalysed by cardiolipin synthase (CMP-forming): 118059335.
- D-Glucose 6-phosphate <=> D-Glucose. ATP + D-Glucose <=> ADP + D-Glucose 6-phosphate (R00299, EC 2.7.1.1). Catalysed by hexokinase: 118032967, 118035163, 118042602, 118051596, 118062037, 118063174.
- D-Glucose 6-phosphate <=> D-Fructose 6-phosphate (R00771, EC 5.3.1.9). Catalysed by glucose-6-phosphate isomerase: 118031567, 118039944.
- D-Glucose 6-phosphate <=> 1D-myo-Inositol 3-phosphate (R07324, EC 5.5.1.4). Catalysed by myo-inositol-1-phosphate synthase: 118043556, 118058354.
- Lactosylceramide <=> Glucosylceramide. Lactosylceramide + H2O <=> Glucosylceramide + D-Galactose (R03355, EC 3.2.1.23). Catalysed by beta-galactosidase: 118054238, 118061245; beta-galactosidase: 118031010.
- Lactosylceramide sulfate <=> Gangliotriaosylceramide-II3 sulfate. Gangliotriaosylceramide-II3 sulfate + H2O <=> Lactosylceramide sulfate + N-Acetyl-D-galactosamine (R12963, EC 3.2.1.52). Catalysed by hexosaminidase: 118045646, 118055784, 118055785, 118059880.
- Glutathione <=> Cys-Gly. Glutathione + H2O <=> Cys-Gly + L-Glutamate (R00494, EC 3.4.19.13). Catalysed by gamma-glutamyltranspeptidase / glutathione hydrolase / leukotriene-C4 hydrolase: 118027558, 118039431, 118042839, 118054169.
- Cys-Gly <=> Glycine + L-Cysteine. Cys-Gly + H2O <=> L-Cysteine + Glycine (R00899, EC 3.4.11.1, 3.4.11.2). Catalysed by leucyl aminopeptidase: 118034365, 118043852; aminopeptidase N: 118028452, 118033715.
- Glutathione <=> (5-L-Glutamyl)-L-amino acid. Glutathione + L-Amino acid <=> Cys-Gly + (5-L-Glutamyl)-L-amino acid (R01262, EC 2.3.2.2). Catalysed by gamma-glutamyltranspeptidase / glutathione hydrolase / leukotriene-C4 hydrolase: 118027558, 118039431, 118042839, 118054169.
- (5-L-Glutamyl)-L-amino acid <=> 5-Oxoproline. (5-L-Glutamyl)-L-amino acid <=> 5-Oxoproline + L-Amino acid (R03749, EC 4.3.2.9). Catalysed by gamma-glutamylcyclotransferase, plant: 118029315, 118030654, 118055722, 118059469.
- Glutathione <=> R-S-Glutathione. RX + Glutathione <=> Halide + R-S-Glutathione (R03522, EC 2.5.1.18). Catalysed by glutathione S-transferase: 118028484, 118030291, 118031642, 118031769, 118033142, 118033679, 118035705, 118035706, 118035707, 118035708, 118035709, 118036670, 118036676, 118036677, 118036678, 118036679, 118036683, 118037169, 118037365, 118037380, 118037435, 118037613, 118037614, 118038165, 118038339, 118038340, 118038341, 118038344, 118038345, 118040127, 118040131, 118041694, 118044217, 118044647, 118045875, 118046298, 118046669, 118048849, 118048950, 118048951, 118048952, 118048953, 118048954, 118050054, 118050997, 118051459, 118052229, 118052639, 118052650, 118052941, 118054315, 118057962, 118057982, 118057992, 118058004, 118058034, 118062767, 118062768, 118062769; glutathione dehydrogenase/transferase: 118039628, 118052231, 118059885.
- R-S-Glutathione <=> R-S-Cysteinylglycine. R-S-Glutathione + H2O <=> R-S-Cysteinylglycine + L-Glutamate (R03916, EC 2.3.2.2). Catalysed by gamma-glutamyltranspeptidase / glutathione hydrolase / leukotriene-C4 hydrolase: 118027558, 118039431, 118042839, 118054169.
- R-S-Cysteinylglycine <=> S-Substituted L-cysteine. R-S-Cysteinylglycine + H2O <=> S-Substituted L-cysteine + Glycine (R04951, EC 3.4.11.1, 3.4.11.2). Catalysed by leucyl aminopeptidase: 118034365, 118043852; aminopeptidase N: 118028452, 118033715.
- Glutathione disulfide <=> Glutathione. 2 Glutathione + NADP+ <=> Glutathione disulfide + NADPH + H+ (R00115, EC 1.8.1.7). Catalysed by glutathione reductase (NADPH): 118051005, 118054626, 118061571.
- Glutathione disulfide <=> Glutathione. Hydrogen peroxide + 2 Glutathione <=> Glutathione disulfide + 2 H2O (R00274, EC 1.11.1.9). Catalysed by glutathione peroxidase: 118028482, 118032078, 118033682, 118033684, 118033685, 118033686, 118041857, 118050184.
- Glutathione disulfide <=> Glutathione. 2 Glutathione + ROOH <=> Glutathione disulfide + H2O + ROH (R12578, EC 1.11.1.27). Catalysed by peroxiredoxin 6: 118062412.
- Paragloboside <=> IV4Gala-nLc4-Cer. UDP-D-galactose + Paragloboside <=> UDP + IV4Gala-nLc4-Cer (R11375, EC 2.4.1.228). Catalysed by lactosylceramide 4-alpha-galactosyltransferase: 118031690, 118037451, 118047339.
- Dolichyl diphosphate <=> Dolichyl phosphate. Dolichyl diphosphate + H2O <=> Dolichyl phosphate + Orthophosphate (R01004, EC 3.6.1.43). Catalysed by dolichyldiphosphatase: 118045900, 118048560.
- Peptide <=> L-Proline. Peptide + H2O <=> L-Proline + Peptide (R00135, EC 3.4.11.5). Catalysed by proline iminopeptidase: 118051789.

This pathway is Metabolic pathways - Populus alba (white poplar).
KEGG pathway palz01100
